1262889.0 (lanl/friendlyNets): Biotin metabolism
Organism: Eubacterium sp. CAG:38
3 reactions and 1 gene.
The model file names no subsystems; reactions are grouped by the subsystem or pathway that their identifiers have in BiGG, VMH, KEGG or MetaCyc, so a group may be only a fragment of its pathway.

1. Biotin:CoA ligase (AMP-forming), EC 6.2.1.11, 6.3.4.10, 6.3.4.11
   BIOT + ATP -> PPi + Biotinyl-5-AMP  (cytosol)
   Genes: CDE36395.1

2. Biotinyl-5'-AMP:apo-[carboxylase] ligase (AMP-forming), EC 6.3.4.10, 6.3.4.11, 6.3.4.15
   Biotinyl-5-AMP + Apo-[carboxylase] <-> AMP + H+ + Holo-[carboxylase]  (cytosol)
   Genes: CDE36395.1

3. S-Adenosyl-L-methionine:8-amino-7-oxononanoate aminotransferase, EC 2.6.1.62
   8-Amino-7-oxononanoate + S-Adenosyl-L-methionine -> 7-8-Diaminononanoate + S-Adenosyl-4-methylthio-2-oxobutanoate  (cytosol)